Gut microbiome atlas model msp_0175: Propanoate metabolism
Organism: Lachnospiraceae bacterium TF01-11 / [Clostridium] sp. CAG:122 (metagenomic species pangenome msp_0175)
9 reactions.
The model file names no subsystems; reactions are grouped by the subsystem or pathway that their identifiers have in BiGG, VMH, KEGG or MetaCyc, so a group may be only a fragment of its pathway.

reaction | equation | compartment | EC | gene rule | PMID
2-Hydroxybutyrate:NAD+ oxidoreductase | NADH + H+ + 2-Oxobutyrate -> NAD + 2-Hydroxybutyrate | cytosol | 1.1.1.27 | - | -
Glycerone-phosphate phospho-lyase | Glycerone-phosphate -> Phosphate + H+ + 2-Oxopropanal | cytosol | 4.2.3.3 | - | -
Propane-1,2-diol:NAD+ oxidoreductase | NADH + H+ + L-Lactaldehyde -> NAD + 1,2-Propanediol | cytosol | 1.1.1.77 | - | -
Propane-1,3-diol:NAD+ 1-oxidoreductase | NADH + H+ + Propanal -> NAD + Optal | cytosol | 1.1.1.202 | - | -
2-Hydroxybutane-1,2,3-tricarboxylate hydro-lyase | 2-Methylcitrate <-> H2O + cis-2-Methylaconitate | cytosol | 4.2.1.79 | - | -
Acetyl-CoA:formate C-acetyltransferase | CoA + 2-Oxobutyrate -> Formate + Propionyl-CoA | cytosol | 2.3.1.54 | - | -
acetyl-CoA:phosphate acetyltransferase | Phosphate + H+ + Propionyl-CoA <-> CoA + Propionyl phosphate | cytosol | 2.3.1.8 | - | -
ATP:acetate phosphotransferase | ADP + Propionyl phosphate -> ATP + H+ + Propionate | cytosol | 2.7.2.1, 2.7.2.15 | - | -
2-oxobutanoate:ferredoxin 2-oxidoreductase (CoA-propanoylating) | CoA + 2-Oxobutyrate + 2 Oxidizedferredoxin <-> CO2 + 2 H+ + Propionyl-CoA + 2 Reducedferredoxin | cytosol | 1.2.7.1, 1.2.7.2 | - | -